Lreu_CF48_3A (Lactobacillus_reuteri_MM41A_GEM): Folate Metabolism
Organism: Limosilactobacillus reuteri
11 reactions and 15 genes.
The model file names no subsystems; reactions are grouped by the subsystem or pathway that their identifiers have in BiGG, VMH, KEGG or MetaCyc, so a group may be only a fragment of its pathway.

reaction | equation | compartment | EC | gene rule | PMID
DHFOR2: dihydrofolate reductase | 7,8-Dihydrofolate + NADP+ ⇌ Folate + H+ + NADPH | cytosol | - | HMPREF0534_RS04150 | -
FTHFLi: Formate-tetrahydrofolate ligase | ATP + Formate + 5,6,7,8-Tetrahydrofolate → 10-Formyltetrahydrofolate + ADP + Phosphate | cytosol | 6.3.4.3 | HMPREF0534_RS02055 | -
MTHFC: Methenyltetrahydrofolate cyclohydrolase | H2O + 5,10-Methenyltetrahydrofolate ⇌ 10-Formyltetrahydrofolate + H+ | cytosol | 3.5.4.9 | HMPREF0534_RS08645 | -
GLYCL: Glycine Cleavage System | Glycine + NAD+ + 5,6,7,8-Tetrahydrofolate → CO2 + 5,10-Methylenetetrahydrofolate + NADH + Ammonium | cytosol | 1.4.4.2, 1.8.1.4, 2.1.2.10 | HMPREF0534_RS06990 and b2904_missing and b2903_missing and b2905_missing | -
MTHFD: Methylenetetrahydrofolate dehydrogenase (NADP) | 5,10-Methylenetetrahydrofolate + NADP+ ⇌ 5,10-Methenyltetrahydrofolate + NADPH | cytosol | 1.5.1.5 | HMPREF0534_RS08645 | -
THFAT: Tetrahydrofolate aminomethyltransferase | H2O + 5,10-Methenyltetrahydrofolate → 5-Formyltetrahydrofolate + H+ | cytosol | 2.1.2.10 | HMPREF0534_RS09815 | -
FTHFCL: 5 formyltetrahydrofolate cyclo ligase | 5-Formyltetrahydrofolate + ATP → ADP + 5,10-Methenyltetrahydrofolate + Phosphate | cytosol | 6.3.3.2 | HMPREF0534_RS09360 or HMPREF0534_RS08555 | -
HPPK: 2-amino-4-hydroxy-6-hydroxymethyldihydropteridine diphosphokinase | 2 Amino 4 hydroxy 6 hydroxymethyl 7 8 dihydropteridine + ATP → 2 Amino 4 hydroxy 6 hydroxymethyl 7 8 dihydropteridine diphosphate + AMP + H+ | cytosol | - | HMPREF0534_RS03790 or HMPREF0534_RS03785 | -
FOLD3: Dihydropteroate synthase | 2 Amino 4 hydroxy 6 hydroxymethyl 7 8 dihydropteridine diphosphate + 4-Aminobenzoate → Dihydropteroate + Diphosphate | cytosol | 2.5.1.15 | HMPREF0534_RS03805 | -
THFGLUS: TetrahydrofolateL glutamate gamma ligase  ADP forming | ATP + L-Glutamate + 5,6,7,8-Tetrahydrofolate ⇌ ADP + H+ + Phosphate + Tetrahydrofolyl Glu 2 | cytosol | 6.3.2.17 | HMPREF0534_RS03795 or HMPREF0534_RS07770 | -
unkFol: Unk 49 | 2-Amino-4-hydroxy-6-(erythro-1,2,3-trihydroxypropyl)dihydropteridine triphosphate [cytosol] + 2 H2O [cytosol] → Dihydroneopterin [default] + H+ [cytosol] + Phosphate [cytosol] + Diphosphate [cytosol] | several | - | - | -